# Cardiolipin Biosynthesis CL(14:0/20:5(5Z,8Z,11Z,14Z,17Z)/22:5(4Z,7Z,10Z,13Z,16Z)/14:0) (SMP0202389)

Organism: Homo sapiens
Category: Metabolic

## Summary
Cardiolipin (CL) is an important component of the inner mitochondrial membrane where it constitutes about 20% of the total lipid composition. It is essential for the optimal function of numerous enzymes that are involved in mitochondrial energy metabolism (Wikipedia). Cardiolipin biosynthesis occurs mainly in the mitochondria, but there also exists an alternative synthesis route for CDP-diacylglycerol that takes place in the endoplasmic reticulum. This second route may supplement this pathway. All membrane-localized enzymes are coloured dark green in the image. First, dihydroxyacetone phosphate (or glycerone phosphate) from glycolysis is used by the cytosolic enzyme glycerol-3-phosphate dehydrogenase [NAD(+)] to synthesize sn-glycerol 3-phosphate. Second, the mitochondrial outer membrane enzyme glycerol-3-phosphate acyltransferase esterifies an acyl-group to the sn-1 position of sn-glycerol 3-phosphate to form 1-acyl-sn-glycerol 3-phosphate (lysophosphatidic acid or LPA). Third, the enzyme 1-acyl-sn-glycerol-3-phosphate acyltransferase converts LPA into phosphatidic acid (PA or 1,2-diacyl-sn-glycerol 3-phosphate) by esterifying an acyl-group to the sn-2 position of the glycerol backbone. PA is then transferred to the inner mitochondrial membrane to continue cardiolipin synthesis. Fourth, magnesium-dependent phosphatidate cytidylyltransferase catalyzes the conversion of PA into CDP-diacylglycerol. Fifth, CDP-diacylglycerol--glycerol-3-phosphate 3-phosphatidyltransferase synthesizes phosphatidylglycerophosphate (PGP). Sixth, phosphatidylglycerophosphatase and protein-tyrosine phosphatase dephosphorylates PGP to form phosphatidylglycerol (PG). Last, cardiolipin synthase catalyzes the synthesis of cardiolipin by transferring a phosphatidyl group from a second CDP-diacylglycerol to PG. It requires a divalent metal cation cofactor.

## Proteins
Glycerol-3-phosphate dehydrogenase [NAD(+)], cytoplasmic (GPD1, P21695); 1-Acyl-sn-glycerol-3-phosphate acyltransferase epsilon (AGPAT5, Q9NUQ2); Phosphatidate cytidylyltransferase 2 (CDS2, O95674); CDP-diacylglycerol--glycerol-3-phosphate 3-phosphatidyltransferase, mitochondrial (PGS1, Q32NB8); Phosphatidylglycerophosphatase and protein-tyrosine phosphatase 1 (PTPMT1, Q8WUK0); Cardiolipin synthase (CRLS1, Q9UJA2); Glycerol-3-phosphate acyltransferase

## Genes in the diagram
GPAM

## Metabolites
CDP-DG(14:0/20:5(5Z,8Z,11Z,14Z,17Z)); Coenzyme A; Cytidine monophosphate; Cytidine triphosphate; Dihydroxyacetone phosphate; Eicosapentaenoyl-CoA; Glycerol 3-phosphate; Hydrogen Ion; LysoPA(14:0/0:0); NAD; NADH; PA(14:0/20:5(5Z,8Z,11Z,14Z,17Z)); PG(16:0/16:0); PGP(14:0/20:5(5Z,8Z,11Z,14Z,17Z)); Phosphate; Pyrophosphate; Tetradecanoyl-CoA ; Water

## Reactions among these elements
1. Dihydroxyacetone phosphate + NADH => Glycerol 3-phosphate + NAD; catalysed by Glycerol-3-phosphate dehydrogenase [NAD(+)], cytoplasmic (GPD1)
2. CDP-DG(14:0/20:5(5Z,8Z,11Z,14Z,17Z)) + Glycerol 3-phosphate => PGP(14:0/20:5(5Z,8Z,11Z,14Z,17Z)) + Cytidine monophosphate; catalysed by CDP-diacylglycerol--glycerol-3-phosphate 3-phosphatidyltransferase, mitochondrial
3. Tetradecanoyl-CoA  + Glycerol 3-phosphate => Coenzyme A + LysoPA(14:0/0:0); catalysed by Glycerol-3-phosphate acyltransferase (GPAM), glycerol-3-phosphate acyltransferase
4. LysoPA(14:0/0:0) + Eicosapentaenoyl-CoA => Coenzyme A + PA(14:0/20:5(5Z,8Z,11Z,14Z,17Z)); catalysed by 1-Acyl-sn-glycerol-3-phosphate acyltransferase epsilon

## References
PMID 16678169, PMID 21173190, PMID 22409430, PMID 18238778, PMID 16460752, PMID 24549054, PMID 7772607, PMID 14702039, PMID 17974005